A KEGG organism pathway
Organism: Campylobacter lari RM16712 (Prokaryotes > Bacteria > Campylobacterota > Campylobacter)
Genes are placed on KEGG's reference pathway by orthology. The organism may not use every step.

Reactions:
Succinate + Quinone => Fumarate + Hydroquinone. Quinone + Succinate <=> Hydroquinone + Fumarate (R02164, EC 1.3.5.1). Catalysed by succinate dehydrogenase flavoprotein subunit: frdA (UPTC16712_0338); succinate dehydrogenase iron-sulfur subunit: frdB (UPTC16712_0339); succinate dehydrogenase subunit C: frdC (UPTC16712_0337).
Ubiquinone + NADH + H+ => Ubiquinol + NAD+. Ubiquinone + NADH + H+ + 4 H+ <=> Ubiquinol + NAD+ + 4 H+ (R11945, EC 7.1.1.2). Catalysed by NADH-quinone oxidoreductase subunit A: nuoA (UPTC16712_1436); NADH-quinone oxidoreductase subunit B: nuoB (UPTC16712_1435); NADH-quinone oxidoreductase subunit C: nuoC (UPTC16712_1434); NADH-quinone oxidoreductase subunit D: nuoD (UPTC16712_1433); NADH-quinone oxidoreductase subunit E: UPTC16712_1432; NADH-quinone oxidoreductase subunit F: UPTC16712_1431; NADH-quinone oxidoreductase subunit G: nuoG (UPTC16712_1430); NADH-quinone oxidoreductase subunit H: nuoH (UPTC16712_1429); NADH-quinone oxidoreductase subunit I: nuoI (UPTC16712_1428); NADH-quinone oxidoreductase subunit J: nuoJ (UPTC16712_1427); NADH-quinone oxidoreductase subunit K: nuoK (UPTC16712_1426); NADH-quinone oxidoreductase subunit L: nuoL (UPTC16712_1425); NADH-quinone oxidoreductase subunit M: nuoM (UPTC16712_1424); NADH-quinone oxidoreductase subunit N: nuoN (UPTC16712_1423).

Other genes on the map:
ndh (UPTC16712_0904): NADH:quinone oxidoreductase II [K03885; EC 1.6.5.9]
petA (UPTC16712_1099): ubiquinol cytochrome c oxidoreductase PetABC, 2Fe-2S subunit [K00411; EC 7.1.1.8]
petB (UPTC16712_1098): ubiquinol cytochrome c oxidoreductase PetABC, cytochrome b subunit [K00412]
petC (UPTC16712_1097): ubiquinol cytochrome c oxidoreductase PetABC, membrane-bound cytochrome c subunit [K00413]
ccoN (UPTC16712_0371): cytochrome c oxidase CcoNOPQ, cbb3-type, subunit I [K00404; EC 7.1.1.9]
ccoO (UPTC16712_0372): cytochrome c oxidase CcoNOPQ, cbb3-type, membrane-bound monoheme cytochrome c subunit II [K00405]
ccoQ (UPTC16712_0373): cytochrome c oxidase CcoNOPQ, cbb3-type, subunit IV [K00407]
ccoP (UPTC16712_0374): cytochrome c oxidase CcoNOPQ, cbb3-type, membrane-bound monoheme cytochrome c subunit III [K00406]
cccA (UPTC16712_0480): periplasmic monoheme cytochrome c553 [K08738]
atpA (UPTC16712_0197): ATP synthase, F1 complex, alpha subunit [K02111; EC 7.1.2.2, 7.2.2.1]
atpD (UPTC16712_0199): ATP synthase, F1 complex, beta subunit [K02112; EC 7.1.2.2, 7.2.2.1]
atpG (UPTC16712_0198): ATP synthase, F1 complex, gamma subunit [K02115]
atpH (UPTC16712_0196): ATP synthase, F1 complex, delta subunit [K02113]
atpC (UPTC16712_0200): ATP synthase, F1 complex, epsilon subunit [K02114]
atpB (UPTC16712_1219): ATP synthase, F0 complex, a subunit [K02108]
atpF' (UPTC16712_0194): ATP synthase, F0 complex, b' subunit [K02109]
atpF (UPTC16712_0195): ATP synthase, F0 complex, b subunit [K02109]
atpE (UPTC16712_1212): ATP synthase, F0 complex, c subunit [K02110]
ppa (UPTC16712_0655): inorganic pyrophosphatase [K01507; EC 3.6.1.1]
ppk (UPTC16712_1021): polyphosphate kinase [K00937; EC 2.7.4.1]
ppk2 (UPTC16712_0902): polyphosphate kinase 2 [K22468; EC 2.7.4.34]

Name of this pathway: Oxidative phosphorylation - Campylobacter lari RM16712
KEGG pathway clm00190
Class: Metabolism > Energy metabolism

Modules complete in this genome:
Cytochrome c oxidase, cbb3-type (M00156)
NADH:quinone oxidoreductase, prokaryotes (M00144)
Cytochrome bc1 complex respiratory unit (M00151)
F-type ATPase, prokaryotes and chloroplasts (M00157)
